archaetidylserine and archaetidylethanolamine biosynthesis in Agathobacter rectalis ATCC 33656
Subsystem of . (ModelSEED/MicrobiomeNotebooks), a genome-scale metabolic model of Agathobacter rectalis ATCC 33656. It holds 4 reactions.
The model file names no subsystems; reactions are grouped by the subsystem or pathway that their identifiers have in BiGG, VMH, KEGG or MetaCyc, so a group may be only a fragment of its pathway.

1. rxn44084_c0, EC 2.7.7.67
   (2S)-2,3-bis{[(3R,7R,11R)-3,7,11,15-tetramethylhexadecyl]oxy}propyl phosphate + CTP → 5'-O-[({[(2S)-2,3-bis{[(3R,7R,11R)-3,7,11,15-tetramethylhexadecyl]oxy}propoxy]phosphinato}oxy)phosphinato]cytidine + PPi  (cytosol)

2. rxn41413_c0, EC 2.7.8.38
   L-Serine + 5'-O-[({[(2S)-2,3-bis{[(3R,7R,11R)-3,7,11,15-tetramethylhexadecyl]oxy}propoxy]phosphinato}oxy)phosphinato]cytidine → CMP + H+ + (2S,8S,13R,17R,21R)-2-azaniumyl-13,17,21,25-tetramethyl-5-oxido-8-{[(3R,7R,11R)-3,7,11,15-tetramethylhexadecyl]oxy}-4,6,10-trioxa-5-phosphahexacosan-1-oate 5-oxide  (cytosol)

3. rxn45998_c0
   H+ + (2S,8S,13R,17R,21R)-2-azaniumyl-13,17,21,25-tetramethyl-5-oxido-8-{[(3R,7R,11R)-3,7,11,15-tetramethylhexadecyl]oxy}-4,6,10-trioxa-5-phosphahexacosan-1-oate 5-oxide → CO2 + 2,3-O-phytanyl-sn-glycero-1-phosphoethanolamine  (cytosol)

4. archaetidylserine decarboxylase (rxn21234_c0)
   H+ + (2S,8S,12E,16E,20E)-2-azaniumyl-13,17,21,25-tetramethyl-5-oxido-8-{[(2E,6E,10E)-3,7,11,15-tetramethylhexadeca-2,6,10,14-tetraen-1-yl]oxy}-4,6,10-trioxa-5-phosphahexacosa-12,16,20,24-tetraen-1-oate 5-oxide → CO2 + 2,3-bis-O-geranylgeranyl-sn-glycero-1-phosphoethanolamine  (cytosol)